Cardiolipin Biosynthesis CL(16:1(9Z)/18:2(9Z,12Z)/20:4(5Z,8Z,11Z,14Z)/20:4(5Z,8Z,11Z,14Z)) (SMP0069208, PW070221)

Organism: Mus musculus
Category: Metabolic

Description
Cardiolipin (CL) is an important component of the inner mitochondrial membrane where it constitutes about 20% of the total lipid composition. It is essential for the optimal function of numerous enzymes that are involved in mitochondrial energy metabolism (Wikipedia). Cardiolipin biosynthesis occurs mainly in the mitochondria, but there also exists an alternative synthesis route for CDP-diacylglycerol that takes place in the endoplasmic reticulum. This second route may supplement this pathway. All membrane-localized enzymes are coloured dark green in the image. First, dihydroxyacetone phosphate (or glycerone phosphate) from glycolysis is used by the cytosolic enzyme glycerol-3-phosphate dehydrogenase [NAD(+)] to synthesize sn-glycerol 3-phosphate. Second, the mitochondrial outer membrane enzyme glycerol-3-phosphate acyltransferase esterifies an acyl-group to the sn-1 position of sn-glycerol 3-phosphate to form 1-acyl-sn-glycerol 3-phosphate (lysophosphatidic acid or LPA). Third, the enzyme 1-acyl-sn-glycerol-3-phosphate acyltransferase converts LPA into phosphatidic acid (PA or 1,2-diacyl-sn-glycerol 3-phosphate) by esterifying an acyl-group to the sn-2 position of the glycerol backbone. PA is then transferred to the inner mitochondrial membrane to continue cardiolipin synthesis. Fourth, magnesium-dependent phosphatidate cytidylyltransferase catalyzes the conversion of PA into CDP-diacylglycerol. Fifth, CDP-diacylglycerol--glycerol-3-phosphate 3-phosphatidyltransferase synthesizes phosphatidylglycerophosphate (PGP). Sixth, phosphatidylglycerophosphatase and protein-tyrosine phosphatase dephosphorylates PGP to form phosphatidylglycerol (PG). Last, cardiolipin synthase catalyzes the synthesis of cardiolipin by transferring a phosphatidyl group from a second CDP-diacylglycerol to PG. It requires a divalent metal cation cofactor.

Steps
1. NADH + Dihydroxyacetone phosphate + Hydrogen Ion => NAD + Glycerol 3-phosphate; catalysed by Glycerol-3-phosphate dehydrogenase [NAD(+)], cytoplasmic (Gpd1)
2. Palmitoleyl-CoA + Glycerol 3-phosphate => Coenzyme A + LPA(16:1(9Z)/0:0); catalysed by Glycerol-3-phosphate acyltransferase 1, mitochondrial (Gpam)
3. Linoleoyl-CoA + LPA(16:1(9Z)/0:0) => Coenzyme A + PA(16:1(9Z)/18:2(9Z,12Z)); catalysed by 1-acyl-sn-glycerol-3-phosphate acyltransferase epsilon (Agpat5)
4. Transport: PA(16:1(9Z)/18:2(9Z,12Z)) [Mitochondrial Outer Membrane] => PA(16:1(9Z)/18:2(9Z,12Z)) [Mitochondrial Inner Membrane]
5. PA(16:1(9Z)/18:2(9Z,12Z)) + Cytidine triphosphate => Pyrophosphate + CDP-DG(16:1(9Z)/18:2(9Z,12Z)); catalysed by Phosphatidate cytidylyltransferase 2 (Cds2); EC 2.7.7.41
6. CDP-DG(16:1(9Z)/18:2(9Z,12Z)) + Glycerol 3-phosphate => Cytidine monophosphate + PGP(16:1(9Z)/18:2(9Z,12Z)); catalysed by CDP-diacylglycerol--glycerol-3-phosphate 3-phosphatidyltransferase, mitochondrial (Pgs1); EC 2.7.8.5
7. Water + PGP(16:1(9Z)/18:2(9Z,12Z)) => PG(16:1(9Z)/18:2(9Z,12Z)) + Phosphate; catalysed by Phosphatidylglycerophosphatase and protein-tyrosine phosphatase 1 (Ptpmt1)
8. PG(16:1(9Z)/18:2(9Z,12Z)) + CDP-DG(20:4(5Z,8Z,11Z,14Z)/20:4(5Z,8Z,11Z,14Z)) => Cytidine monophosphate + CL(16:1(9Z)/18:2(9Z,12Z)/20:4(5Z,8Z,11Z,14Z)/20:4(5Z,8Z,11Z,14Z)); catalysed by Cardiolipin synthase (CMP-forming) (Crls1)

Linked pathways
Glycolysis via Dihydroxyacetone phosphate

Proteins
Glycerol-3-phosphate acyltransferase 1, mitochondrial (Gpam, Q61586); Phosphatidylglycerophosphatase and protein-tyrosine phosphatase 1 (Ptpmt1, Q66GT5); CDP-diacylglycerol--glycerol-3-phosphate 3-phosphatidyltransferase, mitochondrial (Pgs1, Q8BHF7); Phosphatidate cytidylyltransferase 2 (Cds2, Q99L43); 1-acyl-sn-glycerol-3-phosphate acyltransferase epsilon (Agpat5, Q9D1E8); Cardiolipin synthase (CMP-forming) (Crls1, Q80ZM8); Glycerol-3-phosphate dehydrogenase [NAD(+)], cytoplasmic (Gpd1, P13707)

Metabolites
CDP-DG(16:1(9Z)/18:2(9Z,12Z)); CDP-DG(20:4(5Z,8Z,11Z,14Z)/20:4(5Z,8Z,11Z,14Z)); CL(16:1(9Z)/18:2(9Z,12Z)/20:4(5Z,8Z,11Z,14Z)/20:4(5Z,8Z,11Z,14Z)); Coenzyme A; Cytidine monophosphate; Cytidine triphosphate; Dihydroxyacetone phosphate; Glycerol 3-phosphate; Hydrogen Ion; LPA(16:1(9Z)/0:0); Linoleoyl-CoA; NAD; NADH; PA(16:1(9Z)/18:2(9Z,12Z)); PG(16:1(9Z)/18:2(9Z,12Z)); PGP(16:1(9Z)/18:2(9Z,12Z)); Palmitoleyl-CoA; Phosphate; Pyrophosphate; Water